One subsystem of target_model_Cluster25_nrps_ladderane_arylpolyene (kaist-sbml/gem), a genome-scale metabolic model of an organism or community that the file does not name: 6 reactions and 10 genes.

1. Dextrin 6-alpha-D-glucanohydrolase
   H2O <-> alpha-D-glucose + Starch  (cytoplasm)
   Genes: SAP1_RS00950 or SAP1_RS33180 or SAP1_RS33525 or SAP1_RS10215

2. protein-Npi-phospho-L-histidine:sugar phosphotransferase
   Protein + Sucrose <-> sucrose 6(F)-phosphate(2-) + Protein  (cytoplasm)
   Genes: SAP1_RS20335

3. protein-N(pi)-phosphohistidine:maltose 6'-phosphotransferase
   Protein + Maltose <-> maltose 6'-phosphate(2-) + Protein  (cytoplasm)
   Genes: SAP1_RS20335

4. rxn11965
   Trehalose + Protein <-> alpha,alpha'-Trehalose 6-phosphate + Protein  (cytoplasm)
   Genes: SAP1_RS20335

5. 1,4-(1,3;1,4)-beta-D-glucan 4-glucanohydrolase
   H2O <-> Cellobiose + Cellulose  (cytoplasm)
   Genes: SAP1_RS35530 or SAP1_RS26985 or SAP1_RS09815 or SAP1_RS09810

6. D-xylose xylohydrolase
   H2O <-> 1,4-beta-D-Xylan + D-Xylose  (cytoplasm)
   Genes: SAP1_RS07760

Genes: SAP1_RS00950, SAP1_RS33180, SAP1_RS33525, SAP1_RS10215, SAP1_RS20335, SAP1_RS35530, SAP1_RS26985, SAP1_RS09815, SAP1_RS09810, SAP1_RS07760

Subsystem: Starch and sucrose metabolism